One subsystem of AGORA2 Escherichia coli P0298942 10, a genome-scale metabolic model of Escherichia coli P0298942 10, version 2.01: 12 reactions and 10 genes.

reaction | equation | compartment | EC | gene rule | PMID
3-methyl-2-oxobutanoate hydroxymethyltransferase | 3-methyl-2-oxobutanoate + H2O + 5,10-Methylenetetrahydrofolate -> 2-Dehydropantoate + 5,6,7,8-Tetrahydrofolate | cytosol | 2.1.2.11 | 1116147.3.545.peg | -
2-dehydropantoate 2-reductase | 2-Dehydropantoate + H+ + NADPH -> NADP+ + (R)-Pantoate | cytosol | 1.1.1.169 | 1116147.3.859.peg | -
pantothenate synthase | beta-alanine + ATP + (R)-Pantoate -> AMP + H+ + (R)-Pantothenate + Diphosphate | cytosol | 6.3.2.1 | 1116147.3.544.peg | -
Pantothenate Kinase | ATP + (R)-Pantothenate -> D-4-Phosphopantothenate + ADP + H+ | cytosol | 2.7.1.33 | 1116147.3.4761_7.peg | -
Phosphopantothenate-Cysteine Ligase | D-4-Phosphopantothenate + ATP + L-cysteine -> N-((R)-4-Phosphopantothenoyl)-L-cysteine + AMP + H+ + Diphosphate | cytosol | 6.3.2.-, 6.3.2.5 | ECP029894210_RS21780 | -
Phosphopantothenoylcysteine Decarboxylase | N-((R)-4-Phosphopantothenoyl)-L-cysteine + H+ -> CO2 + Pantetheine 4-phosphate | cytosol | 4.1.1.36 | 1116147.3.4373.peg | -
Phosphopantetheine Adenylyltransferase (Ec 2.7.7.3) | ATP + H+ + Pantetheine 4-phosphate -> Dephospho-CoA + Diphosphate | cytosol | - | 1116147.3.4368_15.peg | -
Dephospho Coenzyme A Kinase | ATP + Dephospho-CoA -> ADP + CoA + H+ | cytosol | 2.7.1.24 | 1116147.3.513_12.peg | -
ATP:Pantothenate 4-Phosphotransferase | ATP + pantetheine <-> ADP + H+ + Pantetheine 4-phosphate | cytosol | 2.7.1.33 | 1116147.3.4761_7.peg | -
(R)-4-Phosphopantothenate:L-Cysteine Ligase Ec:6.3.2.5 | D-4-Phosphopantothenate + CTP + L-cysteine -> N-((R)-4-Phosphopantothenoyl)-L-cysteine + CMP + H+ + Diphosphate | cytosol | 6.3.2.5 | 1116147.3.4373.peg | -
acyl-carrier protein synthase | apoprotein + CoA -> acyl carrier protein + H+ + adenosine 3,5-bismonophosphate(4-) | cytosol | 2.7.8.7 | ECP029894210_RS15655 | -
[acyl-carrier-protein] phosphodiesterase | acyl carrier protein + H2O -> apoprotein + H+ + Pantetheine 4-phosphate | cytosol | 3.1.4.14 | ECP029894210_RS04070 | -

Subsystem: CoA synthesis